GCF_001423925 (apachecolab/GEM-Generation-Pipeline): Cofactor and Prosthetic Group Metabolism
Organism: an organism or community that the file does not name
17 reactions and 24 genes.
The model file names no subsystems; reactions are grouped by the subsystem or pathway that their identifiers have in BiGG, VMH, KEGG or MetaCyc, so a group may be only a fragment of its pathway.

1. Dephospho-CoA kinase (DPCOAK_1)
   ATP + Dephospho-CoA -> ADP + Coenzyme A + H+  (cytosol)
   Genes: WP_023469026.1

2. ATP:GTP 3'-diphosphotransferase (GTPDPK_1), EC 2.7.6.5
   ATP + GTP -> AMP + Guanosine 3'-diphosphate 5'-triphosphate + H+  (cytosol)
   Genes: WP_035396676.1

3. 6-hydroxymethyl-dihydropterin pyrophosphokinase (HPPK2_1)
   6-hydroxymethyl dihydropterin + ATP -> 6-hydroxymethyl-dihydropterin pyrophosphate + AMP + H+  (cytosol)
   Genes: WP_023466573.1

4. Lipoate-ATP adenylate transferase (LIPATPT_2)
   ATP + H+ + Lipoate -> Lipoyl-AMP + Diphosphate  (cytosol)
   Genes: WP_023467375.1

5. NAD kinase (NADK_1)
   ATP + Nicotinamide adenine dinucleotide -> ADP + Nicotinamide adenine dinucleotide phosphate + H+  (cytosol)
   Genes: WP_023468882.1

6. Nicotinamide ribonucleotide phosphohydrolase (NMNHYD_1)
   H2O + NMN -> Phosphate + N Ribosylnicotinamide  (cytosol)
   Genes: WP_035396386.1

7. Pyridoxal kinase (PYDXK_1)
   ATP + Pyridoxal -> ADP + Pyridoxal 5'-phosphate + H+  (cytosol)

8. Riboflavin synthase (RBFSa_1)
   4-(1-D-Ribitylamino)-5-aminouracil + 3,4-dihydroxy-2-butanone 4-phosphate -> 6,7-Dimethyl-8-(1-D-ribityl)lumazine + 2 H2O + Phosphate  (cytosol)
   Genes: WP_035395821.1

9. Staphyloferrin A Mediated Iron Acquisition (SMIA1)
   Fe2+ + Staphyloferrin A <-> Iron bound extracellular staphyloferrin A  (extracellular space)
   Genes: WP_055969397.1

10. Staphyloferrin B Mediated Iron Acquisition (SMIB1)
   Fe2+ + Staphyloferrin B <-> Iron bound extracellular staphyloferrin B  (extracellular space)
   Genes: WP_055969397.1

11. Superoxide dismutase (SPODM_1)
   2 Superoxide anion + 2 H+ -> Hydrogen peroxide + O2  (cytosol)
   Genes: WP_016404085.1

12. Hydrogen peroxide reductase (thioredoxin) (THIORDXi), EC 1.11.1.15, 1.11.1.16
   Hydrogen peroxide + Reduced thioredoxin -> 2 H2O + Oxidized thioredoxin  (cytosol)
   Genes: WP_023466923.1 or WP_023467212.1 or WP_023468994.1 or WP_023469342.1 or WP_055969738.1 or WP_055969851.1 or (WP_023469079.1 and WP_055969851.1) or (WP_023469815.1 and WP_055969738.1)

13. Thiazole phosphate synthesis (THZPSN_1)
   ATP + L-Cysteine + 1-deoxy-D-xylulose 5-phosphate + L-Tyrosine -> 4-Hydroxy-benzyl alcohol + 4-Methyl-5-(2-phosphoethyl)-thiazole + L-Alanine + AMP + CO2 + H2O + Diphosphate + H+  (cytosol)
   Genes: WP_055968693.1

14. Thiamine diphosphokinase (TMDPK_1)
   ATP + Thiamin -> AMP + Thiamine diphosphate + H+  (cytosol)
   Genes: WP_035396754.1

15. Glycine-cleavage complex (GCCa_1)
   GcvH N6-(lipoyl)lysine + Glycine + H+ -> CO2 + S-Aminomethyldihydrolipoylprotein (gcvH)  (cytosol)
   Genes: WP_029342437.1 and WP_055966861.1 and WP_055966865.1

16. Glycine cleavage complex (GCCb_1)
   S-Aminomethyldihydrolipoylprotein (gcvH) + 5,6,7,8-Tetrahydrofolate -> Dihydrolipolprotein (gcvH) + 5,10-Methylenetetrahydrofolate + Ammonium  (cytosol)
   Genes: WP_029342437.1 and WP_055966867.1

17. Glycine-cleavage complex (GCCc_1)
   Dihydrolipolprotein (gcvH) + Nicotinamide adenine dinucleotide <-> GcvH N6-(lipoyl)lysine + H+ + Nicotinamide adenine dinucleotide - reduced  (cytosol)
   Genes: WP_029342176.1 and WP_029342437.1